blankName (saracardoso/Metabolic_Models): Phosphatidylinositol phosphate metabolism
Organism: Homo sapiens
8 reactions and 9 genes.

1. Phosphatidylinositol-3,4-Bisphosphate 4-Phosphatase (MAR02782), EC 3.1.3.66
   H2O + phosphatidylinositol-4,5-bisphosphate → 1-phosphatidyl-1D-myo-inositol-5-phosphate + Pi  (nucleus)
   Evidence: PMID 11756679, 7556092, 7567999, 9295334, 9356448
   MetaNetX MNXR102717 Closed in the default model.

2. Phosphatidylinositol-3,4,5-Trisphosphate 3-Phosphatase (MAR02784), EC 3.1.3.67
   1-phosphatidyl-1D-myo-inositol-5-phosphate + H2O → PI pool + Pi  (nucleus)
   Evidence: PMID 7556092, 9367831
   MetaNetX MNXR103512 Closed in the default model.

3. Phospholipase D (MAR03779), EC 3.1.4.4
   H2O + PI pool → H+ + inositol + phosphatidate-LD-PI pool  (cytosol)
   Genes: PLD2
   Evidence: PMID 3135804
   MetaNetX MNXR103861

4. Phospholipase D (MAR03786), EC 3.1.4.4
   H2O + PI pool → H+ + inositol + phosphatidate-LD-PI pool  (endoplasmic reticulum)
   Genes: PLD1
   Evidence: PMID 3135804
   MetaNetX MNXR103861 Closed in the default model.

5. Phosphatidylinositol-3,4-Bisphosphate 4-Phosphatase (MAR02781), EC 3.1.3.66
   H2O + phosphatidylinositol-4,5-bisphosphate → Pi + 1-phosphatidyl-1D-myo-inositol-5-phosphate  (mitochondria)
   Genes: OXSM
   Evidence: PMID 11756679, 7556092, 7567999, 9295334, 9356448
   MetaNetX MNXR102717 Closed in the default model.

6. 1-Phosphatidylinositol 4-Kinase (MAR03303), EC 2.7.1.67
   ATP + 1-phosphatidyl-1D-myo-inositol-5-phosphate → ADP + H+ + phosphatidylinositol-4,5-bisphosphate  (mitochondria)
   Genes: PI4KB or PI4KA
   Evidence: PMID 10358929, 11493657, 7961848, 9211928
   MetaNetX MNXR102819 Closed in the default model.

7. 1-Phosphatidylinositol-4-Phosphate 5-Kinase (MAR03004), EC 2.7.1.68
   ATP + phosphatidylinositol-3,5-bisphosphate → ADP + H+ + phosphatidylinositol-3,4,5-trisphosphate  (endoplasmic reticulum)
   Genes: PIP4K2A or PIP4K2C or PIP4K2B
   Evidence: PMID 10231032, 10358929, 11493657, 9211928
   MetaNetX MNXR103589 Closed in the default model.

8. Phosphatidylinositol-3,4,5-Trisphosphate 3-Phosphatase (MAR03776), EC 3.1.3.67
   H2O + phosphatidylinositol-3,4,5-trisphosphate → phosphatidylinositol-3,5-bisphosphate + Pi  (endoplasmic reticulum)
   Genes: TPTE2
   Evidence: PMID 7556092
   MetaNetX MNXR103860 Closed in the default model.

Genes: OXSM, PIP4K2A, PIP4K2C, PIP4K2B, PI4KB, PI4KA, TPTE2, PLD2, PLD1